Pathway: Biosynthesis of secondary metabolites - Riemerella anatipestifer ATCC 11845 = DSM 15868 (part 1 of 2)
KEGG pathway ran01110
Organism: Riemerella anatipestifer ATCC 11845 = DSM 15868 (Prokaryotes > Bacteria > Bacteroidota > Riemerella)
Projected from a reference pathway through KEGG orthologs, so not all of it need apply to this organism.
Class: Pathway map

Tryptophan biosynthesis, chorismate => tryptophan (module M00023, complete in this genome)
Step 1: Chorismate <=> Anthranilate. Chorismate + Ammonia <=> Anthranilate + Pyruvate + H2O (R00985, EC 4.1.3.27). Catalysed by anthranilate synthase component I: Riean_0240; anthranilate synthase component II: Riean_0239. Alternatively: Chorismate + L-Glutamine <=> Anthranilate + Pyruvate + L-Glutamate (R00986, EC 4.1.3.27). Catalysed by anthranilate synthase component I: Riean_0240; anthranilate synthase component II: Riean_0239.
Step 2: Anthranilate <=> N-(5-Phospho-D-ribosyl)anthranilate. N-(5-Phospho-D-ribosyl)anthranilate + Diphosphate <=> Anthranilate + 5-Phospho-alpha-D-ribose 1-diphosphate (R01073, EC 2.4.2.18). Catalysed by anthranilate phosphoribosyltransferase: Riean_0238.
Step 3: N-(5-Phospho-D-ribosyl)anthranilate <=> 1-(2-Carboxyphenylamino)-1-deoxy-D-ribulose 5-phosphate (R03509, EC 5.3.1.24). Catalysed by phosphoribosylanthranilate isomerase: Riean_0235.
Step 4: 1-(2-Carboxyphenylamino)-1-deoxy-D-ribulose 5-phosphate <=> Indoleglycerol phosphate. 1-(2-Carboxyphenylamino)-1-deoxy-D-ribulose 5-phosphate <=> Indoleglycerol phosphate + CO2 + H2O (R03508, EC 4.1.1.48). Catalysed by indole-3-glycerol phosphate synthase: Riean_0236.
Step 5: Indoleglycerol phosphate <=> L-Tryptophan. L-Serine + Indoleglycerol phosphate <=> L-Tryptophan + D-Glyceraldehyde 3-phosphate + H2O (R02722, EC 4.2.1.20). Catalysed by tryptophan synthase alpha chain: Riean_0232; tryptophan synthase beta chain: Riean_0234.

dTDP-L-Rha biosynthesis, Glc-1P => dTDP-L-Rha (module M00793, complete in this genome)
Step 1: D-Glucose 1-phosphate <=> dTDP-glucose. dTTP + D-Glucose 1-phosphate <=> Diphosphate + dTDP-glucose (R02328, EC 2.7.7.24). Catalysed by glucose-1-phosphate thymidylyltransferase: Riean_0735, Riean_1448.
Step 2: dTDP-glucose <=> dTDP-4-oxo-6-deoxy-D-glucose. dTDP-glucose <=> dTDP-4-oxo-6-deoxy-D-glucose + H2O (R06513, EC 4.2.1.46). Catalysed by dTDP-glucose 4,6-dehydratase: Riean_0736.
Step 3: dTDP-4-oxo-6-deoxy-D-glucose <=> dTDP-4-dehydro-beta-L-rhamnose (R06514, EC 5.1.3.13). Catalysed by dTDP-4-dehydrorhamnose 3,5-epimerase: Riean_0737.
Step 4: dTDP-4-dehydro-beta-L-rhamnose <=> dTDP-L-rhamnose. dTDP-L-rhamnose + NADP+ <=> dTDP-4-dehydro-beta-L-rhamnose + NADPH + H+ (R02777, EC 1.1.1.133). Catalysed by dTDP-4-dehydrorhamnose reductase: Riean_1057.

C10-C20 isoprenoid biosynthesis, bacteria (module M00364, complete in this genome)
Step 1: Dimethylallyl diphosphate + Isopentenyl diphosphate <=> Geranyl diphosphate. Dimethylallyl diphosphate + Isopentenyl diphosphate <=> Diphosphate + Geranyl diphosphate (R01658, EC 2.5.1.1). Catalysed by geranylgeranyl diphosphate synthase, type II: Riean_0484.
Step 2: Geranyl diphosphate + Isopentenyl diphosphate <=> trans,trans-Farnesyl diphosphate. Geranyl diphosphate + Isopentenyl diphosphate <=> Diphosphate + trans,trans-Farnesyl diphosphate (R02003, EC 2.5.1.10). Catalysed by geranylgeranyl diphosphate synthase, type II: Riean_0484.
Step 3: trans,trans-Farnesyl diphosphate + Isopentenyl diphosphate <=> Geranylgeranyl diphosphate. trans,trans-Farnesyl diphosphate + Isopentenyl diphosphate <=> Diphosphate + Geranylgeranyl diphosphate (R02061, EC 2.5.1.29). Catalysed by geranylgeranyl diphosphate synthase, type II: Riean_0484.

Cysteine biosynthesis, serine => cysteine (module M00021, complete in this genome)
Step 1: L-Serine <=> O-Acetyl-L-serine. L-Serine + Acetyl-CoA <=> O-Acetyl-L-serine + CoA (R00586, EC 2.3.1.30). Catalysed by serine O-acetyltransferase: Riean_0856, Riean_1628.
Step 2: O-Acetyl-L-serine + Hydrogen sulfide <=> L-Cysteine. O-Acetyl-L-serine + Hydrogen sulfide <=> L-Cysteine + Acetate (R00897, EC 2.5.1.47). Catalysed by cysteine synthase: Riean_1629.

Riboflavin biosynthesis, plants and bacteria, GTP => riboflavin/FMN/FAD (module M00125, partly present)
Step 1: GTP <=> 2,5-Diamino-6-(5-phospho-D-ribosylamino)pyrimidin-4(3H)-one. GTP + 4 H2O <=> Formate + 2,5-Diamino-6-(5-phospho-D-ribosylamino)pyrimidin-4(3H)-one + 2 Orthophosphate (R00425, EC 3.5.4.25). Catalysed by GTP cyclohydrolase II: Riean_1455; 3,4-dihydroxy 2-butanone 4-phosphate synthase / GTP cyclohydrolase II: Riean_1568.
Step 2: 2,5-Diamino-6-(5-phospho-D-ribosylamino)pyrimidin-4(3H)-one <=> 5-Amino-6-(5'-phosphoribosylamino)uracil. 2,5-Diamino-6-(5-phospho-D-ribosylamino)pyrimidin-4(3H)-one + H2O <=> 5-Amino-6-(5'-phosphoribosylamino)uracil + Ammonia (R03459, EC 3.5.4.26). Catalysed by diaminohydroxyphosphoribosylaminopyrimidine deaminase / 5-amino-6-(5-phosphoribosylamino)uracil reductase: Riean_1661.
Step 3: 5-Amino-6-(5'-phosphoribosylamino)uracil <=> 5-Amino-6-(5'-phospho-D-ribitylamino)uracil. 5-Amino-6-(5'-phospho-D-ribitylamino)uracil + NADP+ <=> 5-Amino-6-(5'-phosphoribosylamino)uracil + NADPH + H+ (R03458, EC 1.1.1.193). Catalysed by diaminohydroxyphosphoribosylaminopyrimidine deaminase / 5-amino-6-(5-phosphoribosylamino)uracil reductase: Riean_1661.
Step 4: 5-Amino-6-(5'-phospho-D-ribitylamino)uracil <=> 5-Amino-6-(1-D-ribitylamino)uracil. Reaction R07280. No gene is listed for this step.
Step 5: New starting compound: D-Ribulose 5-phosphate <=> L-3,4-Dihydroxybutan-2-one 4-phosphate. D-Ribulose 5-phosphate <=> L-3,4-Dihydroxybutan-2-one 4-phosphate + Formate (R07281, EC 4.1.99.12). Catalysed by 3,4-dihydroxy 2-butanone 4-phosphate synthase / GTP cyclohydrolase II: Riean_1568.
Step 6: 5-Amino-6-(1-D-ribitylamino)uracil + L-3,4-Dihydroxybutan-2-one 4-phosphate <=> 6,7-Dimethyl-8-(D-ribityl)lumazine. 5-Amino-6-(1-D-ribitylamino)uracil + L-3,4-Dihydroxybutan-2-one 4-phosphate <=> 6,7-Dimethyl-8-(D-ribityl)lumazine + 2 H2O + Orthophosphate (R04457, EC 2.5.1.78). Catalysed by 6,7-dimethyl-8-ribityllumazine synthase: Riean_1204.
Step 7: 6,7-Dimethyl-8-(D-ribityl)lumazine <=> Riboflavin. 2 6,7-Dimethyl-8-(D-ribityl)lumazine <=> Riboflavin + 5-Amino-6-(1-D-ribitylamino)uracil (R00066, EC 2.5.1.9). Catalysed by riboflavin synthase: Riean_1004.
Step 8: Riboflavin <=> FMN. ATP + Riboflavin <=> ADP + FMN (R00549, EC 2.7.1.26). Catalysed by riboflavin kinase / FMN adenylyltransferase: Riean_1704.
Step 9: FMN <=> FAD. ATP + FMN <=> Diphosphate + FAD (R00161, EC 2.7.7.2). Catalysed by riboflavin kinase / FMN adenylyltransferase: Riean_1704.

Menaquinone biosynthesis, chorismate (+ polyprenyl-PP) => menaquinol (module M00116, partly present)
Step 1: Chorismate <=> Isochorismate (R01717, EC 5.4.4.2). Catalysed by isochorismate synthase: Riean_1695.
Step 2: Isochorismate <=> 2-Succinyl-5-enolpyruvyl-6-hydroxy-3-cyclohexene-1-carboxylate. Isochorismate + 2-Oxoglutarate <=> 2-Succinyl-5-enolpyruvyl-6-hydroxy-3-cyclohexene-1-carboxylate + CO2 (R08165, EC 2.2.1.9). Catalysed by 2-succinyl-5-enolpyruvyl-6-hydroxy-3-cyclohexene-1-carboxylate synthase: Riean_1086.
Step 3: 2-Succinyl-5-enolpyruvyl-6-hydroxy-3-cyclohexene-1-carboxylate <=> (1R,6R)-6-Hydroxy-2-succinylcyclohexa-2,4-diene-1-carboxylate. Reaction R08166. No gene is listed for this step.
Step 4: (1R,6R)-6-Hydroxy-2-succinylcyclohexa-2,4-diene-1-carboxylate <=> 2-Succinylbenzoate. 2-Succinylbenzoate + H2O <=> (1R,6R)-6-Hydroxy-2-succinylcyclohexa-2,4-diene-1-carboxylate (R04031, EC 4.2.1.113). Catalysed by o-succinylbenzoate synthase: Riean_0617.
Step 5: 2-Succinylbenzoate <=> 2-Succinylbenzoyl-CoA. ATP + 2-Succinylbenzoate + CoA <=> AMP + Diphosphate + 2-Succinylbenzoyl-CoA (R04030, EC 6.2.1.26). Catalysed by o-succinylbenzoate---CoA ligase: Riean_0699.
Step 6: 2-Succinylbenzoyl-CoA <=> 1,4-Dihydroxy-2-naphthoyl-CoA. 2-Succinylbenzoyl-CoA <=> 1,4-Dihydroxy-2-naphthoyl-CoA + H2O (R07263, EC 4.1.3.36). Catalysed by naphthoate synthase: Riean_0298.
Step 7: 1,4-Dihydroxy-2-naphthoyl-CoA <=> 1,4-Dihydroxy-2-naphthoate. 1,4-Dihydroxy-2-naphthoyl-CoA + H2O <=> 1,4-Dihydroxy-2-naphthoate + CoA (R07262, EC 3.1.2.28). Catalysed by 1,4-dihydroxy-2-naphthoyl-CoA hydrolase: Riean_1694.
Step 8: 1,4-Dihydroxy-2-naphthoate + all-trans-Polyprenyl diphosphate <=> Demethylmenaquinol. all-trans-Polyprenyl diphosphate + 1,4-Dihydroxy-2-naphthoate <=> Demethylmenaquinol + Diphosphate + CO2 (R10757, EC 2.5.1.74). Catalysed by 1,4-dihydroxy-2-naphthoate polyprenyltransferase: Riean_0299.
Step 9: Demethylmenaquinol <=> Menaquinol. Demethylmenaquinol + S-Adenosyl-L-methionine <=> Menaquinol + S-Adenosyl-L-homocysteine (R09736, EC 2.1.1.163). Catalysed by demethylmenaquinone methyltransferase / 2-methoxy-6-polyprenyl-1,4-benzoquinol methylase: Riean_0054.

Heme biosynthesis, plants and bacteria, glutamate => heme (module M00121, partly present)
Step 1: L-Glutamate <=> L-Glutamyl-tRNA(Glu). Reaction R05578. No gene is listed for this step.
Step 2: L-Glutamyl-tRNA(Glu) <=> (S)-4-Amino-5-oxopentanoate. L-Glutamyl-tRNA(Glu) + NADPH + H+ <=> (S)-4-Amino-5-oxopentanoate + tRNA(Glu) + NADP+ (R04109, EC 1.2.1.70). Catalysed by glutamyl-tRNA reductase: Riean_1365.
Step 3: (S)-4-Amino-5-oxopentanoate <=> 5-Aminolevulinate. 5-Aminolevulinate <=> (S)-4-Amino-5-oxopentanoate (R02272, EC 5.4.3.8). Catalysed by glutamate-1-semialdehyde 2,1-aminomutase: Riean_1718.
Step 4: 5-Aminolevulinate <=> Porphobilinogen. 2 5-Aminolevulinate <=> Porphobilinogen + 2 H2O (R00036, EC 4.2.1.24). Catalysed by porphobilinogen synthase: Riean_0631.
Step 5: Porphobilinogen <=> Hydroxymethylbilane. 4 Porphobilinogen + H2O <=> Hydroxymethylbilane + 4 Ammonia (R00084, EC 2.5.1.61). Catalysed by hydroxymethylbilane synthase: Riean_1364.
Step 6: Hydroxymethylbilane <=> Uroporphyrinogen III. Hydroxymethylbilane <=> Uroporphyrinogen III + H2O (R03165, EC 4.2.1.75). Catalysed by uroporphyrinogen-III synthase: Riean_1209, Riean_1363.
Step 7: Uroporphyrinogen III <=> Coproporphyrinogen III. Uroporphyrinogen III <=> Coproporphyrinogen III + 4 CO2 (R03197, EC 4.1.1.37). Catalysed by uroporphyrinogen decarboxylase: Riean_1362.
Step 8: Coproporphyrinogen III <=> Protoporphyrinogen IX. Coproporphyrinogen III + 2 S-Adenosyl-L-methionine <=> Protoporphyrinogen IX + 2 CO2 + 2 L-Methionine + 2 5'-Deoxyadenosine (R06895, EC 1.3.98.3). Catalysed by oxygen-independent coproporphyrinogen III oxidase: Riean_0361.
Step 9: Protoporphyrinogen IX => Protoporphyrin. Protoporphyrinogen IX + 3 Acceptor <=> Protoporphyrin + 3 Reduced acceptor (R12605, EC 1.3.99.-). Catalysed by protoporphyrinogen IX oxidase: Riean_0097.
Step 10: Protoporphyrin <=> Heme. Protoporphyrin + Fe2+ <=> Heme + 2 H+ (R00310, EC 4.98.1.1). Catalysed by protoporphyrin/coproporphyrin ferrochelatase: Riean_1405.

Lysine biosynthesis, DAP aminotransferase pathway, aspartate => lysine (module M00527, partly present)
Step 1: L-Aspartate <=> 4-Phospho-L-aspartate. ATP + L-Aspartate <=> ADP + 4-Phospho-L-aspartate (R00480, EC 2.7.2.4). Catalysed by aspartate kinase: Riean_0619; bifunctional aspartokinase / homoserine dehydrogenase 1: Riean_1577.
Step 2: 4-Phospho-L-aspartate <=> L-Aspartate 4-semialdehyde. L-Aspartate 4-semialdehyde + Orthophosphate + NADP+ <=> 4-Phospho-L-aspartate + NADPH + H+ (R02291, EC 1.2.1.11). Catalysed by aspartate-semialdehyde dehydrogenase: Riean_1072.
Step 3: L-Aspartate 4-semialdehyde <=> (2S,4S)-4-Hydroxy-2,3,4,5-tetrahydrodipicolinate. L-Aspartate 4-semialdehyde + Pyruvate <=> (2S,4S)-4-Hydroxy-2,3,4,5-tetrahydrodipicolinate + H2O (R10147, EC 4.3.3.7). Catalysed by 4-hydroxy-tetrahydrodipicolinate synthase: Riean_0023.
Step 4: (2S,4S)-4-Hydroxy-2,3,4,5-tetrahydrodipicolinate <=> 2,3,4,5-Tetrahydrodipicolinate. 2,3,4,5-Tetrahydrodipicolinate + NAD+ + H2O <=> (2S,4S)-4-Hydroxy-2,3,4,5-tetrahydrodipicolinate + NADH + H+ (R04198, EC 1.17.1.8). Catalysed by 4-hydroxy-tetrahydrodipicolinate reductase: Riean_0123. Alternatively: 2,3,4,5-Tetrahydrodipicolinate + NADP+ + H2O <=> (2S,4S)-4-Hydroxy-2,3,4,5-tetrahydrodipicolinate + NADPH + H+ (R04199, EC 1.17.1.8). Catalysed by 4-hydroxy-tetrahydrodipicolinate reductase: Riean_0123.
Step 5: 2,3,4,5-Tetrahydrodipicolinate <=> LL-2,6-Diaminoheptanedioate. Reaction R07613. No gene is listed for this step.
Step 6: LL-2,6-Diaminoheptanedioate <=> meso-2,6-Diaminoheptanedioate (R02735, EC 5.1.1.7). Catalysed by diaminopimelate epimerase: Riean_0433.
Step 7: meso-2,6-Diaminoheptanedioate <=> L-Lysine. meso-2,6-Diaminoheptanedioate <=> L-Lysine + CO2 (R00451, EC 4.1.1.20). Catalysed by diaminopimelate decarboxylase: Riean_1021.

Shikimate pathway, phosphoenolpyruvate + erythrose-4P => chorismate (module M00022, partly present)
Step 1: Phosphoenolpyruvate + D-Erythrose 4-phosphate <=> 2-Dehydro-3-deoxy-D-arabino-heptonate 7-phosphate. Reaction R01826. No gene is listed for this step.
Step 2: 2-Dehydro-3-deoxy-D-arabino-heptonate 7-phosphate <=> 3-Dehydroquinate. 2-Dehydro-3-deoxy-D-arabino-heptonate 7-phosphate <=> 3-Dehydroquinate + Orthophosphate (R03083, EC 4.2.3.4). Catalysed by 3-dehydroquinate synthase: Riean_1777.
Step 3: 3-Dehydroquinate <=> 3-Dehydroshikimate. 3-Dehydroquinate <=> 3-Dehydroshikimate + H2O (R03084, EC 4.2.1.10). Catalysed by 3-dehydroquinate dehydratase II: Riean_1184.
Step 4: 3-Dehydroshikimate <=> Shikimate. Reaction R02413. No gene is listed for this step.
Step 5: Shikimate <=> Shikimate 3-phosphate. ATP + Shikimate <=> ADP + Shikimate 3-phosphate (R02412, EC 2.7.1.71). Catalysed by shikimate kinase: Riean_0493.
Step 6: Shikimate 3-phosphate <=> 5-O-(1-Carboxyvinyl)-3-phosphoshikimate. Phosphoenolpyruvate + Shikimate 3-phosphate <=> Orthophosphate + 5-O-(1-Carboxyvinyl)-3-phosphoshikimate (R03460, EC 2.5.1.19). Catalysed by 3-phosphoshikimate 1-carboxyvinyltransferase: Riean_0769.
Step 7: 5-O-(1-Carboxyvinyl)-3-phosphoshikimate <=> Chorismate. 5-O-(1-Carboxyvinyl)-3-phosphoshikimate <=> Chorismate + Orthophosphate (R01714, EC 4.2.3.5). Catalysed by chorismate synthase: Riean_0535.

Glyoxylate cycle (module M00012, partly present)
Step 1: Acetyl-CoA + Oxaloacetate <=> Citrate. Citrate + CoA <=> Acetyl-CoA + H2O + Oxaloacetate (R00351, EC 2.3.3.1). Catalysed by citrate synthase: Riean_0875.
Step 2: Citrate <=> cis-Aconitate. Citrate <=> cis-Aconitate + H2O (R01325, EC 4.2.1.3). Catalysed by aconitate hydratase A / 2-methylisocitrate dehydratase: Riean_1795.
Step 3: cis-Aconitate <=> Isocitrate. Isocitrate <=> cis-Aconitate + H2O (R01900, EC 4.2.1.3). Catalysed by aconitate hydratase A / 2-methylisocitrate dehydratase: Riean_1795.
Step 4: Isocitrate <=> Glyoxylate. Reaction R00479. No gene is listed for this step.
Step 5: Acetyl-CoA + Glyoxylate => (S)-Malate. Reaction R00472 or R00473 then R10612. No gene is listed for this step.
Step 6: (S)-Malate <=> Oxaloacetate. (S)-Malate + NAD+ <=> Oxaloacetate + NADH + H+ (R00342, EC 1.1.1.37). Catalysed by malate dehydrogenase: Riean_0627.

Pantothenate biosynthesis, valine/L-aspartate => pantothenate (module M00119, partly present)
Step 1: L-Valine <=> 3-Methyl-2-oxobutanoic acid. L-Valine + 2-Oxoglutarate <=> 3-Methyl-2-oxobutanoic acid + L-Glutamate (R01214, EC 2.6.1.42). Catalysed by branched-chain amino acid aminotransferase: Riean_1708.
Step 2: 3-Methyl-2-oxobutanoic acid <=> 2-Dehydropantoate. 5,10-Methylenetetrahydrofolate + 3-Methyl-2-oxobutanoic acid + H2O <=> Tetrahydrofolate + 2-Dehydropantoate (R01226, EC 2.1.2.11). Catalysed by 3-methyl-2-oxobutanoate hydroxymethyltransferase: Riean_1498.
Step 3: 2-Dehydropantoate <=> (R)-Pantoate. Reaction R02472. No gene is listed for this step.
Step 4: New starting compound: L-Aspartate <=> beta-Alanine. L-Aspartate <=> beta-Alanine + CO2 (R00489, EC 4.1.1.11). Catalysed by aspartate 1-decarboxylase: Riean_0528.
Step 5: (R)-Pantoate + beta-Alanine <=> Pantothenate. ATP + (R)-Pantoate + beta-Alanine <=> AMP + Diphosphate + Pantothenate (R02473, EC 6.3.2.1). Catalysed by pantoate--beta-alanine ligase: Riean_1640.

Threonine biosynthesis, aspartate => homoserine => threonine (module M00018, partly present)
Step 1: L-Aspartate <=> 4-Phospho-L-aspartate. Reaction R00480 (Riean_0619, Riean_1577), as in step 1 of module M00527.
Step 2: 4-Phospho-L-aspartate <=> L-Aspartate 4-semialdehyde. Reaction R02291 (Riean_1072), as in step 2 of module M00527.
Step 3: L-Aspartate 4-semialdehyde <=> L-Homoserine. L-Homoserine + NAD+ <=> L-Aspartate 4-semialdehyde + NADH + H+ (R01773, EC 1.1.1.3). Catalysed by bifunctional aspartokinase / homoserine dehydrogenase 1: Riean_1577. Alternatively: L-Homoserine + NADP+ <=> L-Aspartate 4-semialdehyde + NADPH + H+ (R01775, EC 1.1.1.3). Catalysed by bifunctional aspartokinase / homoserine dehydrogenase 1: Riean_1577.
Step 4: L-Homoserine <=> O-Phospho-L-homoserine. Reaction R01771. No gene is listed for this step.
Step 5: O-Phospho-L-homoserine <=> L-Threonine. Reaction R01466. No gene is listed for this step.

C5 isoprenoid biosynthesis, mevalonate pathway (module M00095, partly present)
Step 1: Acetyl-CoA <=> Acetoacetyl-CoA. 2 Acetyl-CoA <=> CoA + Acetoacetyl-CoA (R00238, EC 2.3.1.16, 2.3.1.9). Catalysed by acetyl-CoA C-acetyltransferase: Riean_0693; acetyl-CoA acyltransferase: Riean_0065.
Step 2: Acetoacetyl-CoA + Acetyl-CoA <=> (S)-3-Hydroxy-3-methylglutaryl-CoA. Reaction R01978. No gene is listed for this step.
Step 3: (S)-3-Hydroxy-3-methylglutaryl-CoA <=> (R)-Mevalonate. Reaction R02082. No gene is listed for this step.
Step 4: (R)-Mevalonate <=> (R)-5-Phosphomevalonate. ATP + (R)-Mevalonate <=> ADP + (R)-5-Phosphomevalonate (R02245, EC 2.7.1.36). Catalysed by mevalonate kinase: Riean_0436.
Step 5: (R)-5-Phosphomevalonate <=> (R)-5-Diphosphomevalonate. Reaction R03245. No gene is listed for this step.
Step 6: (R)-5-Diphosphomevalonate <=> Isopentenyl diphosphate. ATP + (R)-5-Diphosphomevalonate <=> ADP + Orthophosphate + Isopentenyl diphosphate + CO2 (R01121, EC 4.1.1.33). Catalysed by diphosphomevalonate decarboxylase: Riean_0643.
Step 7: Isopentenyl diphosphate <=> Dimethylallyl diphosphate (R01123, EC 5.3.3.2). Catalysed by isopentenyl-diphosphate Delta-isomerase: Riean_0161.

Phenylalanine biosynthesis, chorismate => phenylpyruvate => phenylalanine (module M00024, partly present)
Step 1: Chorismate <=> Prephenate (R01715, EC 5.4.99.5). Catalysed by chorismate mutase: Riean_0514.
Step 2: Prephenate <=> Phenylpyruvate. Prephenate <=> Phenylpyruvate + H2O + CO2 (R01373, EC 4.2.1.51). Catalysed by prephenate dehydratase: Riean_0357.
Step 3: Phenylpyruvate <=> L-Phenylalanine. L-Phenylalanine + 2-Oxoglutarate <=> Phenylpyruvate + L-Glutamate (R00694, EC 2.6.1.1). Catalysed by aspartate aminotransferase: Riean_0108, Riean_0681, Riean_1125.

Further reactions
  3-Oxo-OPC8-CoA <=> OPC6-CoA. OPC6-CoA + Acetyl-CoA <=> CoA + 3-Oxo-OPC8-CoA (R07891, EC 2.3.1.16). Catalysed by acetyl-CoA acyltransferase: Riean_0065.
  3-Oxo-OPC6-CoA <=> OPC4-CoA. OPC4-CoA + Acetyl-CoA <=> CoA + 3-Oxo-OPC6-CoA (R07895, EC 2.3.1.16). Catalysed by acetyl-CoA acyltransferase: Riean_0065.
  3-Oxo-OPC4-CoA <=> (+)-7-Isojasmonic acid CoA. (+)-7-Isojasmonic acid CoA + Acetyl-CoA <=> CoA + 3-Oxo-OPC4-CoA (R07899, EC 2.3.1.16). Catalysed by acetyl-CoA acyltransferase: Riean_0065.
  (S)-3-Hydroxy-3-methylglutaryl-CoA <=> (R)-Mevalonate. (R)-Mevalonate + CoA + 2 NAD+ <=> (S)-3-Hydroxy-3-methylglutaryl-CoA + 2 NADH + 2 H+ (R02081, EC 1.1.1.88). Catalysed by hydroxymethylglutaryl-CoA reductase: Riean_1569.
  (S)-3-Methyl-2-oxopentanoic acid <=> L-Isoleucine. L-Isoleucine + 2-Oxoglutarate <=> (S)-3-Methyl-2-oxopentanoic acid + L-Glutamate (R02199, EC 2.6.1.42). Catalysed by branched-chain amino acid aminotransferase: Riean_1708.
  Hydrogen peroxide <=> Oxygen. 2 Hydrogen peroxide <=> Oxygen + 2 H2O (R00009, EC 1.11.1.6). Catalysed by catalase: Riean_0041, Riean_1424.
  Glycine <=> L-Serine. 5,10-Methylenetetrahydrofolate + Glycine + H2O <=> Tetrahydrofolate + L-Serine (R00945, EC 2.1.2.1). Catalysed by glycine hydroxymethyltransferase: Riean_0763.
  Glycine <=> Ammonia. Glycine + Tetrahydrofolate + NAD+ <=> 5,10-Methylenetetrahydrofolate + Ammonia + CO2 + NADH + H+ (R01221, EC 1.4.1.27). Catalysed by glycine cleavage system P protein (glycine dehydrogenase): Riean_0705; dihydrolipoyl dehydrogenase: Riean_0476, Riean_0665; glycine cleavage system T protein (aminomethyltransferase): Riean_0162; glycine cleavage system H protein: Riean_1531.
  2-Methoxy-6-all-trans-polyprenyl-1,4-benzoquinol <=> 5-Methoxy-2-methyl-3-(all-trans-polyprenyl)benzene-1,4-diol. S-Adenosyl-L-methionine + 2-Methoxy-6-all-trans-polyprenyl-1,4-benzoquinol <=> S-Adenosyl-L-homocysteine + 5-Methoxy-2-methyl-3-(all-trans-polyprenyl)benzene-1,4-diol (R09737, EC 2.1.1.201). Catalysed by demethylmenaquinone methyltransferase / 2-methoxy-6-polyprenyl-1,4-benzoquinol methylase: Riean_0054.
  D-Fructose 6-phosphate <=> D-Mannose 6-phosphate. D-Mannose 6-phosphate <=> D-Fructose 6-phosphate (R00772, EC 5.3.1.8). Catalysed by mannose-6-phosphate isomerase: Riean_0992.
  D-Mannose 6-phosphate <=> D-Mannose 1-phosphate (R01818, EC 5.4.2.8). Catalysed by phosphomannomutase: Riean_1111.
  D-Mannose 1-phosphate <=> GDP-mannose. GTP + D-Mannose 1-phosphate <=> Diphosphate + GDP-mannose (R00885, EC 2.7.7.13). Catalysed by mannose-1-phosphate guanylyltransferase: Riean_1261.
  L-Galactose <=> L-Galactono-1,4-lactone. L-Galactose + NAD+ <=> L-Galactono-1,4-lactone + NADH + H+ (R07675, EC 1.1.1.122). Catalysed by D-threo-aldose 1-dehydrogenase: Riean_1423.
  Anthraniloyl-CoA <=> 2-Methylquinolin-4-ol. Anthraniloyl-CoA + 2 Malonyl-CoA <=> 2-Methylquinolin-4-ol + 3 CO2 + 3 CoA (R12049, EC 2.3.1.-). Catalysed by acyl carrier protein: Riean_0741, Riean_0982.
  Indoleglycerol phosphate <=> Indole. Indoleglycerol phosphate <=> Indole + D-Glyceraldehyde 3-phosphate (R02340, EC 4.2.1.20). Catalysed by tryptophan synthase alpha chain: Riean_0232; tryptophan synthase beta chain: Riean_0234.
  L-Methionine <=> S-Adenosyl-L-methionine. Orthophosphate + Diphosphate + S-Adenosyl-L-methionine <=> ATP + L-Methionine + H2O (R00177, EC 2.5.1.6). Catalysed by S-adenosylmethionine synthetase: Riean_1426.
  ADP-glucose <=> Amylose. ADP-glucose + Amylose <=> ADP + Amylose (R02421, EC 2.4.1.21). Catalysed by starch synthase: Riean_1641.
  Ammonia <=> L-Glutamine. ATP + L-Glutamate + Ammonia <=> ADP + Orthophosphate + L-Glutamine (R00253, EC 6.3.1.2). Catalysed by glutamine synthetase: Riean_1275.
  L-Glutamine <=> Carbamoyl phosphate. 2 ATP + L-Glutamine + HCO3- + H2O <=> 2 ADP + Orthophosphate + L-Glutamate + Carbamoyl phosphate (R00575, EC 6.3.5.5). Catalysed by carbamoyl-phosphate synthase large subunit: Riean_0443; carbamoyl-phosphate synthase small subunit: Riean_0446.
  L-Arogenate <=> L-Phenylalanine. L-Arogenate <=> L-Phenylalanine + H2O + CO2 (R00691, EC 4.2.1.51). Catalysed by prephenate dehydratase: Riean_0357.
  trans,trans-Farnesyl diphosphate <=> di-trans,poly-cis-Undecaprenyl diphosphate. trans,trans-Farnesyl diphosphate + 8 Isopentenyl diphosphate <=> di-trans,poly-cis-Undecaprenyl diphosphate + 8 Diphosphate (R06447, EC 2.5.1.31). Catalysed by undecaprenyl diphosphate synthase: Riean_1062.
